Drug metabolism in an organism or community that the file does not name (part 2 of 2)
Subsystem of Recon2.2_FBC_trimmed_final (PhysiCelldFBA/dfba_sbml_models), a genome-scale metabolic model of an organism or community that the file does not name. It holds 199 reactions and 23 genes.
The model file names no subsystems; reactions are grouped by the subsystem or pathway that their identifiers have in BiGG, VMH, KEGG or MetaCyc, so a group may be only a fragment of its pathway.

92. uptake of simvastatin by hepatocytes
   hydrogencarbonate [cytoplasm] + simvastatin lactone form [extracellular space] <=> hydrogencarbonate [extracellular space] + simvastatin lactone form [cytoplasm]
   Genes: HGNC_10959

93. efflux of simvastatin by P-gp from the enterocytes into lumen
   ATP(4-) [cytoplasm] + H2O [cytoplasm] + simvastatin lactone form [cytoplasm] => ADP(3-) [cytoplasm] + H+ [cytoplasm] + phosphate [cytoplasm] + simvastatin lactone form [extracellular space]
   Genes: HGNC_40

94. uptake of simvastatin by enterocytes
   simvastatin lactone form [extracellular space] <=> simvastatin lactone form [cytoplasm]

95. conversion of simvastatin pro-drug to active form
   H2O + simvastatin lactone form => H+ + simvastatin dihydroxy acid form  (cytoplasm)
   Genes: HGNC_9206

96. efflux of simvastatin dihydroxy acid form into bile
   ATP(4-) [cytoplasm] + H2O [cytoplasm] + simvastatin dihydroxy acid form [cytoplasm] => ADP(3-) [cytoplasm] + H+ [cytoplasm] + phosphate [cytoplasm] + simvastatin dihydroxy acid form [extracellular space]
   Genes: HGNC_40

97. efflux of simvastatin dihydroxy acid form into hepatic vein
   simvastatin dihydroxy acid form [cytoplasm] <=> simvastatin dihydroxy acid form [extracellular space]

98. conversion of open acid form to lactone form of simvastatin
   ATP(4-) + simvastatin dihydroxy acid form => AMP(2-) + diphosphate(3-) + simvastatin lactone form  (cytoplasm)

99. SMVitr
   simvastatin lactone form [cytoplasm] <=> simvastatin lactone form [endoplasmic reticulum]

100. SMVACIDitr
   simvastatin dihydroxy acid form [cytoplasm] <=> simvastatin dihydroxy acid form [endoplasmic reticulum]

101. glucuronidation of the open acid form of simvastatin
   simvastatin dihydroxy acid form + UDP-alpha-D-glucuronate(3-) => simvastatin-acyl-glucuronide + UDP(3-)  (endoplasmic reticulum)
   Genes: HGNC_12530 or HGNC_12535

102. beta-glucuronidation of simvastatin-acyl-glucuronide to simvastatin dihydroxy acid form
   H2O + simvastatin-acyl-glucuronide => D-glucuronate + H+ + simvastatin dihydroxy acid form  (endoplasmic reticulum)
   Genes: HGNC_4696

103. spontaneous conversion of glucuronide to lactone form of simvastatin
   simvastatin-acyl-glucuronide => D-glucuronate + simvastatin lactone form  (endoplasmic reticulum)

104. efflux of rosuvastatin by BCRP from the enterocytes into lumen
   ATP(4-) [cytoplasm] + H2O [cytoplasm] + rosuvastatin [cytoplasm] => ADP(3-) [cytoplasm] + H+ [cytoplasm] + phosphate [cytoplasm] + rosuvastatin [extracellular space]
   Genes: HGNC_74

105. exit of rosuvastatin into hepatic vein
   rosuvastatin [cytoplasm] <=> rosuvastatin [extracellular space]

106. RSVitr
   rosuvastatin [cytoplasm] <=> rosuvastatin [endoplasmic reticulum]

107. glucuronidation of rosuvastatin in hepatocytes
   rosuvastatin + 2 UDP-alpha-D-glucuronate(3-) => rosuvastatin-glucuronide + 2 UDP(3-)  (endoplasmic reticulum)

108. spontaneous conversion to rosuvastatin-5S-lactone in hepatocytes
   rosuvastatin-glucuronide => 2 D-glucuronate + rosuvastatin-5S-lactone  (endoplasmic reticulum)

109. RSVLACitr
   rosuvastatin-5S-lactone [cytoplasm] <=> rosuvastatin-5S-lactone [endoplasmic reticulum]

110. beta-glucuronidase of rosuvastatin-glucuronide in hepatocytes
   2 H2O + rosuvastatin-glucuronide => 2 D-glucuronate + 2 H+ + rosuvastatin  (endoplasmic reticulum)

111. pravastatin efflux into lumen for excretion into feces
   ATP(4-) [cytoplasm] + H2O [cytoplasm] + pravastatin [cytoplasm] => ADP(3-) [cytoplasm] + H+ [cytoplasm] + phosphate [cytoplasm] + pravastatin [extracellular space]
   Genes: HGNC_53 or HGNC_74

112. uptake of pravastatin by enterocytes via proton coupled mechanism
   H+ [extracellular space] + pravastatin [extracellular space] <=> H+ [cytoplasm] + pravastatin [cytoplasm]

113. pravastatin exit into portal blood
   pravastatin [cytoplasm] <=> pravastatin [extracellular space]

114. efflux of pitavastatin by BCRP from the enterocytes into lumen
   ATP(4-) [cytoplasm] + H2O [cytoplasm] + pitavastatin [cytoplasm] => ADP(3-) [cytoplasm] + H+ [cytoplasm] + phosphate [cytoplasm] + pitavastatin [extracellular space]
   Genes: HGNC_74

115. efflux of pitavastatin from enterocytes into portal blood
   pitavastatin [cytoplasm] <=> pitavastatin [extracellular space]

116. efflux of Torasemide into hepatic vein
   chloride [extracellular space] + Torasemide [cytoplasm] <=> chloride [cytoplasm] + Torasemide [extracellular space]

117. uptake of Losartan-E3174 into hepatocytes
   chloride [cytoplasm] + Losartan-E3174/ losartan-M6 [extracellular space] <=> chloride [extracellular space] + Losartan-E3174/ losartan-M6 [cytoplasm]

118. uptake of Losartan-N2-glucuronide / Losartan-M7 into hepatocytes
   chloride [cytoplasm] + Losartan-N2-glucuronide / Losartan-M7 [extracellular space] <=> chloride [extracellular space] + Losartan-N2-glucuronide / Losartan-M7 [cytoplasm]

119. uptake of losartan via antiport into enterocytes
   chloride [cytoplasm] + Losartan [extracellular space] <=> chloride [extracellular space] + Losartan [cytoplasm]

120. efflux of losartan by P-gp from the enterocytes into lumen
   ATP(4-) [cytoplasm] + H2O [cytoplasm] + Losartan [cytoplasm] => ADP(3-) [cytoplasm] + H+ [cytoplasm] + Losartan [extracellular space] + phosphate [cytoplasm]
   Genes: HGNC_40

121. uptake of losartan via diffusion into enterocytes
   Losartan [extracellular space] <=> Losartan [cytoplasm]

122. uptake of Losartan-N2-glucuronide / Losartan-M7 into hepatocytes via diffusion
   Losartan-N2-glucuronide / Losartan-M7 [extracellular space] <=> Losartan-N2-glucuronide / Losartan-M7 [cytoplasm]

123. uptake of Losartan-E3174 into hepatocytes via diffusion
   Losartan-E3174/ losartan-M6 [extracellular space] <=> Losartan-E3174/ losartan-M6 [cytoplasm]

124. uptake of torasemide into enterocytes via diffusion
   Torasemide [extracellular space] <=> Torasemide [cytoplasm]

125. efflux of AM19-cyclosporine into bile
   AM19 (cyclosporine) [cytoplasm] + ATP(4-) [cytoplasm] + H2O [cytoplasm] => ADP(3-) [cytoplasm] + AM19 (cyclosporine) [extracellular space] + H+ [cytoplasm] + phosphate [cytoplasm]

126. efflux of AM19-cyclosporine into hepatic vein
   AM19 (cyclosporine) [cytoplasm] <=> AM19 (cyclosporine) [extracellular space]

127. efflux of AM1A-cyclosporine into bile
   AM1A (cyclosporine) [cytoplasm] + ATP(4-) [cytoplasm] + H2O [cytoplasm] => ADP(3-) [cytoplasm] + AM1A (cyclosporine) [extracellular space] + H+ [cytoplasm] + phosphate [cytoplasm]

128. efflux of AM1A (cyclosporine) into portal blood
   AM1A (cyclosporine) [cytoplasm] <=> AM1A (cyclosporine) [extracellular space]

129. efflux of AM1AL-cyclosporine into bile
   AM1AL (cyclosporine) [cytoplasm] + ATP(4-) [cytoplasm] + H2O [cytoplasm] => ADP(3-) [cytoplasm] + AM1AL (cyclosporine) [extracellular space] + H+ [cytoplasm] + phosphate [cytoplasm]

130. efflux of AM1AL (cyclosporine) into portal blood
   AM1AL (cyclosporine) [cytoplasm] <=> AM1AL (cyclosporine) [extracellular space]

131. efflux of AM1c9-cyclosporine into bile
   AM1c9 (cyclosporine) [cytoplasm] + ATP(4-) [cytoplasm] + H2O [cytoplasm] => ADP(3-) [cytoplasm] + AM1c9 (cyclosporine) [extracellular space] + H+ [cytoplasm] + phosphate [cytoplasm]

132. efflux of AM1c9-cyclosporine into hepatic vein
   AM1c9 (cyclosporine) [cytoplasm] <=> AM1c9 (cyclosporine) [extracellular space]

133. efflux of AM1c-cyclosporine into bile
   AM1c (cyclosporine) [cytoplasm] + ATP(4-) [cytoplasm] + H2O [cytoplasm] => ADP(3-) [cytoplasm] + AM1c (cyclosporine) [extracellular space] + H+ [cytoplasm] + phosphate [cytoplasm]

134. efflux of AM1c-cyclosporine into hepatic vein
   AM1c (cyclosporine) [cytoplasm] <=> AM1c (cyclosporine) [extracellular space]

135. efflux of AM1 (cyclosporine) into portal blood
   AM1 (cyclosporine) [cytoplasm] <=> AM1 (cyclosporine) [extracellular space]

136. efflux of AM4N9-cyclosporine into hepatic vein
   AM4N9 (cyclosporine) [cytoplasm] <=> AM4N9 (cyclosporine) [extracellular space]

137. efflux of AM4N9-cyclosporine into bile
   AM4N9 (cyclosporine) [cytoplasm] + ATP(4-) [cytoplasm] + H2O [cytoplasm] => ADP(3-) [cytoplasm] + AM4N9 (cyclosporine) [extracellular space] + H+ [cytoplasm] + phosphate [cytoplasm]

138. efflux of AM4N-cyclosporine into bile
   AM4N (cyclosporine) [cytoplasm] + ATP(4-) [cytoplasm] + H2O [cytoplasm] => ADP(3-) [cytoplasm] + AM4N (cyclosporine) [extracellular space] + H+ [cytoplasm] + phosphate [cytoplasm]

139. efflux of AM4N (cyclosporine) into portal blood
   AM4N (cyclosporine) [cytoplasm] <=> AM4N (cyclosporine) [extracellular space]

140. efflux of AM9-cyclosporine into bile
   AM9 (cyclosporine) [cytoplasm] + ATP(4-) [cytoplasm] + H2O [cytoplasm] => ADP(3-) [cytoplasm] + AM9 (cyclosporine) [extracellular space] + H+ [cytoplasm] + phosphate [cytoplasm]

141. efflux of AM9 (cyclosporine) into portal blood
   AM9 (cyclosporine) [cytoplasm] <=> AM9 (cyclosporine) [extracellular space]

142. efflux of AM1-cyclosporine into bile
   AM1 (cyclosporine) [cytoplasm] + ATP(4-) [cytoplasm] + H2O [cytoplasm] => ADP(3-) [cytoplasm] + AM1 (cyclosporine) [extracellular space] + H+ [cytoplasm] + phosphate [cytoplasm]

143. excretion of carboxy-gliclazide into bile
   ATP(4-) [cytoplasm] + carboxy-gliclazide [cytoplasm] + H2O [cytoplasm] => ADP(3-) [cytoplasm] + carboxy-gliclazide [extracellular space] + H+ [cytoplasm] + phosphate [cytoplasm]

144. excretion of carboxy-gliclazide into hepatic vein
   carboxy-gliclazide [cytoplasm] <=> carboxy-gliclazide [extracellular space]

145. exit of cerivastatin-M1 into hepatic vein
   cerivastatin-M1 [cytoplasm] <=> cerivastatin-M1 [extracellular space]

146. efflux of cerivastatin-M1 into bile
   ATP(4-) [cytoplasm] + cerivastatin-M1 [cytoplasm] + H2O [cytoplasm] => ADP(3-) [cytoplasm] + cerivastatin-M1 [extracellular space] + H+ [cytoplasm] + phosphate [cytoplasm]
   Genes: HGNC_74

147. efflux of cerivastatin-M23 into bile
   ATP(4-) [cytoplasm] + cerivastatin-M23 [cytoplasm] + H2O [cytoplasm] => ADP(3-) [cytoplasm] + cerivastatin-M23 [extracellular space] + H+ [cytoplasm] + phosphate [cytoplasm]
   Genes: HGNC_74

148. exit of cerivastatin-M23 into hepatic vein
   cerivastatin-M23 [cytoplasm] <=> cerivastatin-M23 [extracellular space]

149. efflux of cerivastatin-M24 into bile
   ATP(4-) [cytoplasm] + cerivastatin-M24 [cytoplasm] + H2O [cytoplasm] => ADP(3-) [cytoplasm] + cerivastatin-M24 [extracellular space] + H+ [cytoplasm] + phosphate [cytoplasm]
   Genes: HGNC_74

150. exit of cerivastatin-M24 into hepatic vein
   cerivastatin-M24 [cytoplasm] <=> cerivastatin-M24 [extracellular space]

151. efflux of cyclosporine-sulphate into bile
   ATP(4-) [cytoplasm] + cyclosporine-sulphate [cytoplasm] + H2O [cytoplasm] => ADP(3-) [cytoplasm] + cyclosporine-sulphate [extracellular space] + H+ [cytoplasm] + phosphate [cytoplasm]

152. efflux of cyclosporine-sulphate into hepatic vein
   cyclosporine-sulphate [cytoplasm] <=> cyclosporine-sulphate [extracellular space]

153. excretion of dehydro-gliclazide into bile
   ATP(4-) [cytoplasm] + dehydro-gliclazide [cytoplasm] + H2O [cytoplasm] => ADP(3-) [cytoplasm] + dehydro-gliclazide [extracellular space] + H+ [cytoplasm] + phosphate [cytoplasm]

154. excretion of dehydro-gliclazide into hepatic vein
   dehydro-gliclazide [cytoplasm] <=> dehydro-gliclazide [extracellular space]

155. efflux of desacyl dehydro-pravastatin into bile
   ATP(4-) [cytoplasm] + desacyl dehydro-pravastatin [cytoplasm] + H2O [cytoplasm] => ADP(3-) [cytoplasm] + desacyl dehydro-pravastatin [extracellular space] + H+ [cytoplasm] + phosphate [cytoplasm]
   Genes: HGNC_42 or HGNC_53 or HGNC_74

156. exit of desacyl dehydro-pravastatin into hepatic vein
   desacyl dehydro-pravastatin [cytoplasm] <=> desacyl dehydro-pravastatin [extracellular space]

157. excretion of Methyl-hydroxy-gliclazide into bile
   ATP(4-) [cytoplasm] + H2O [cytoplasm] + Methyl-hydroxy-gliclazide [cytoplasm] => ADP(3-) [cytoplasm] + H+ [cytoplasm] + Methyl-hydroxy-gliclazide [extracellular space] + phosphate [cytoplasm]

158. excretion of Methyl-hydroxy-gliclazide into hepatic vein
   Methyl-hydroxy-gliclazide [cytoplasm] <=> Methyl-hydroxy-gliclazide [extracellular space]

159. efflux of pravastatin glucuronide into bile
   ATP(4-) [cytoplasm] + H2O [cytoplasm] + pravastatin glucuronide [cytoplasm] => ADP(3-) [cytoplasm] + H+ [cytoplasm] + phosphate [cytoplasm] + pravastatin glucuronide [extracellular space]
   Genes: HGNC_42 or HGNC_53 or HGNC_74

160. exit of pravastatin glucuronide into hepatic vein
   pravastatin glucuronide [cytoplasm] <=> pravastatin glucuronide [extracellular space]

161. conversion of lactone to open acid form of rosuvastatin
   2 H2O + rosuvastatin-5S-lactone => 2 H+ + rosuvastatin  (cytoplasm)
   Genes: HGNC_9206

162. efflux of triol metabolite of pravastatin into bile
   ATP(4-) [cytoplasm] + H2O [cytoplasm] + triol metabolite of pravastatin [cytoplasm] => ADP(3-) [cytoplasm] + H+ [cytoplasm] + phosphate [cytoplasm] + triol metabolite of pravastatin [extracellular space]
   Genes: HGNC_42 or HGNC_53 or HGNC_74

163. exit of triol metabolite of pravastatin into hepatic vein
   triol metabolite of pravastatin [cytoplasm] <=> triol metabolite of pravastatin [extracellular space]

164. efflux of acetaminophen by P-gp from the enterocytes into lumen
   acetaminophen/paracetamol [cytoplasm] + ATP(4-) [cytoplasm] + H2O [cytoplasm] => acetaminophen/paracetamol [extracellular space] + ADP(3-) [cytoplasm] + H+ [cytoplasm] + phosphate [cytoplasm]
   Genes: HGNC_40

165. uptake of acetaminophen by enterocytes
   acetaminophen/paracetamol [extracellular space] <=> acetaminophen/paracetamol [cytoplasm]

166. uptake of acetaminophen by the hepatocytes
   acetaminophen/paracetamol [extracellular space] + ATP(4-) [cytoplasm] + H2O [cytoplasm] => acetaminophen/paracetamol [cytoplasm] + ADP(3-) [cytoplasm] + H+ [cytoplasm] + phosphate [cytoplasm]
   Genes: HGNC_54

167. uptake of acetaminophen-glutathione-conjugate into the enterocytes
   acetaminophen glutathione conjugate [extracellular space] <=> acetaminophen glutathione conjugate [cytoplasm]

168. efflux of acetaminophen-glutathione-conjugate from enterocytes into portal blood
   acetaminophen glutathione conjugate [cytoplasm] + ATP(4-) [cytoplasm] + H2O [cytoplasm] => acetaminophen glutathione conjugate [extracellular space] + ADP(3-) [cytoplasm] + H+ [cytoplasm] + phosphate [cytoplasm]
   Genes: HGNC_54

169. uptake of acetaminophen-glutathione-conjugate by the hepatocytes
   acetaminophen glutathione conjugate [extracellular space] + ATP(4-) [cytoplasm] + H2O [cytoplasm] => acetaminophen glutathione conjugate [cytoplasm] + ADP(3-) [cytoplasm] + H+ [cytoplasm] + phosphate [cytoplasm]
   Genes: HGNC_54

170. efflux of acetaminophen-glucuronide-conjugate from enterocytes into portal blood
   Acetaminophen glucuronide [cytoplasm] + ATP(4-) [cytoplasm] + H2O [cytoplasm] => Acetaminophen glucuronide [extracellular space] + ADP(3-) [cytoplasm] + H+ [cytoplasm] + phosphate [cytoplasm]
   Genes: HGNC_54

171. uptake of acetaminophen-glucuronide-conjugate by the hepatocytes
   Acetaminophen glucuronide [extracellular space] + ATP(4-) [cytoplasm] + H2O [cytoplasm] => Acetaminophen glucuronide [cytoplasm] + ADP(3-) [cytoplasm] + H+ [cytoplasm] + phosphate [cytoplasm]
   Genes: HGNC_54

172. beta-glucuronidase of cerivastatin-M1-glucuronide to M1 form
   cerivastatin-M1-glucuronide + H2O => cerivastatin-M1 + D-glucuronate  (endoplasmic reticulum)
   Genes: HGNC_4696

173. glucuronidation of cerivastatin-M1
   cerivastatin-M1 + UDP-alpha-D-glucuronate(3-) => cerivastatin-M1-glucuronide + H+ + UDP(3-)  (endoplasmic reticulum)
   Genes: HGNC_12530 or HGNC_12535

174. beta-glucuronidase of cerivastatin-M23-glucuronide to M23 form
   cerivastatin-M23-glucuronide + H2O => cerivastatin-M23 + D-glucuronate  (endoplasmic reticulum)
   Genes: HGNC_4696

175. glucuronidation of cerivastatin-M23
   cerivastatin-M23 + UDP-alpha-D-glucuronate(3-) => cerivastatin-M23-glucuronide + H+ + UDP(3-)  (endoplasmic reticulum)
   Genes: HGNC_12530 or HGNC_12535

176. uptake of cyclosporine by the enterocytes
   cyclosporine [extracellular space] <=> cyclosporine [cytoplasm]

177. efflux of cyclosporine by P-gp from the enterocytes into lumen
   ATP(4-) [cytoplasm] + cyclosporine [cytoplasm] + H2O [cytoplasm] => ADP(3-) [cytoplasm] + cyclosporine [extracellular space] + H+ [cytoplasm] + phosphate [cytoplasm]
   Genes: HGNC_40

178. glucuronidation of fluvastatin
   fluvastatin + UDP-alpha-D-glucuronate(3-) => fluvstatin-glucuronide + H+ + UDP(3-)  (endoplasmic reticulum)

179. spontaneous conversion of glucuronide to trans-lactone-fluvastatin in hepatocytes
   fluvstatin-glucuronide => D-glucuronate + trans-lactone-fluvastatin  (endoplasmic reticulum)

180. hydrolysis of lactone to fluvastatin in hepatocytes
   H2O + trans-lactone-fluvastatin => fluvastatin  (endoplasmic reticulum)

181. excretion of gliclazide into bile
   ATP(4-) [cytoplasm] + Gliclazide [cytoplasm] + H2O [cytoplasm] => ADP(3-) [cytoplasm] + Gliclazide [extracellular space] + H+ [cytoplasm] + phosphate [cytoplasm]

182. uptake of gliclazide into enterocytes
   Gliclazide [extracellular space] <=> Gliclazide [cytoplasm]

183. uptake of ibuprofen acyl glucuronide into hepatocytes
   ibuprofen acyl glucuronide [extracellular space] <=> ibuprofen acyl glucuronide [cytoplasm]

184. release of iboprofen acyl glucuronides into the portal blood
   ATP(4-) [cytoplasm] + H2O [cytoplasm] + ibuprofen acyl glucuronide [cytoplasm] => ADP(3-) [cytoplasm] + H+ [cytoplasm] + ibuprofen acyl glucuronide [extracellular space] + phosphate [cytoplasm]

185. reconversion of open acid form to lactone form of lovastatin
   ATP(4-) + lovastatin-hydroxyacid form => AMP(2-) + lovastatin lactone form + diphosphate(3-)  (cytoplasm)

186. conversion of pro-durg lovastatin to active hydroxyacid form in hepatocytes
   H2O + lovastatin lactone form => H+ + lovastatin-hydroxyacid form  (cytoplasm)
   Genes: HGNC_9206

187. efflux of lovastatin lactone by P-gp from the enterocytes into lumen
   ATP(4-) [cytoplasm] + H2O [cytoplasm] + lovastatin lactone form [cytoplasm] => ADP(3-) [cytoplasm] + H+ [cytoplasm] + lovastatin lactone form [extracellular space] + phosphate [cytoplasm]
   Genes: HGNC_40

188. uptake of lovastatin by enterocytes
   lovastatin lactone form [extracellular space] <=> lovastatin lactone form [cytoplasm]

189. uptake of midazolam by enterocytes
   Midazolam [extracellular space] <=> Midazolam [cytoplasm]

190. efflux of midazolam by P-gp from the enterocytes into lumen
   ATP(4-) [cytoplasm] + H2O [cytoplasm] + Midazolam [cytoplasm] => ADP(3-) [cytoplasm] + H+ [cytoplasm] + Midazolam [extracellular space] + phosphate [cytoplasm]
   Genes: HGNC_40

191. efflux of acetaminophen-mercapturate-conjugate from enterocytes into portal blood
   ATP(4-) [cytoplasm] + H2O [cytoplasm] + acetaminophen-mercapturate-conjugate/N-acetyl-cysteine-acetaminophen [cytoplasm] => ADP(3-) [cytoplasm] + H+ [cytoplasm] + acetaminophen-mercapturate-conjugate/N-acetyl-cysteine-acetaminophen [extracellular space] + phosphate [cytoplasm]
   Genes: HGNC_54

192. uptake of acetaminophen-mercapturate-conjugate by the hepatocytes
   ATP(4-) [cytoplasm] + H2O [cytoplasm] + acetaminophen-mercapturate-conjugate/N-acetyl-cysteine-acetaminophen [extracellular space] => ADP(3-) [cytoplasm] + H+ [cytoplasm] + acetaminophen-mercapturate-conjugate/N-acetyl-cysteine-acetaminophen [cytoplasm] + phosphate [cytoplasm]
   Genes: HGNC_54

193. uptake of oxypurinol by hepatocytes
   oxypurinol [extracellular space] <=> oxypurinol [cytoplasm]
   Genes: HGNC_10971

194. release of oxypurinol into portal blood
   H+ [cytoplasm] + oxypurinol [cytoplasm] <=> H+ [extracellular space] + oxypurinol [extracellular space]

195. glucuronidation of pitavastatin in hepatocytes
   pitavastatin + 2 UDP-alpha-D-glucuronate(3-) => pitavastatin-glucuronide + 2 UDP(3-)  (endoplasmic reticulum)
   Genes: HGNC_12530 or HGNC_12535 or HGNC_12536 or HGNC_12538 or HGNC_12554

196. spontaneous conversion of glucuronide to lactone form of pitavastatin in hepatocytes
   pitavastatin-glucuronide => 2 D-glucuronate + pitavastatin-lactone  (endoplasmic reticulum)

197. hydrolysis of latone to free acid form of pitavastatin in hepatocytes
   2 H2O + pitavastatin-lactone => 2 H+ + pitavastatin  (endoplasmic reticulum)
   Genes: HGNC_9206

198. uptake of tacrolimus by enterocytes
   Tacrolimus [extracellular space] <=> Tacrolimus [cytoplasm]

199. efflux of tacrolimus into intestinal lumen by P-gp
   ATP(4-) [cytoplasm] + H2O [cytoplasm] + Tacrolimus [cytoplasm] => ADP(3-) [cytoplasm] + H+ [cytoplasm] + phosphate [cytoplasm] + Tacrolimus [extracellular space]
   Genes: HGNC_40